Biotin metabolism in Capnocytophaga sp oral taxon 338 str F0234
Subsystem of AGORA2 Capnocytophaga sp oral taxon 338 str F0234, a genome-scale metabolic model of Capnocytophaga sp oral taxon 338 str F0234, version 2.01. It holds 5 reactions and 6 genes.

reaction | equation | compartment | EC | gene rule | PMID
8-amino-7-oxononanoate synthase | L-alanine + H+ + Pimeloyl-CoA <=> 8-Amino-7-oxononanoate + CO2 + CoA | cytosol | 2.3.1.47 | HMPREF9071_RS06275 | -
adenosylmethionine-8-amino-7-oxononanoate transaminase | 8-Amino-7-oxononanoate + S-Adenosyl-L-methionine <=> S-Adenosyl-4-methylthio-2-oxobutanoate + 7,8-Diaminononanoate | cytosol | 2.6.1.62 | HMPREF9071_RS04345 | -
dethiobiotin synthase | ATP + CO2 + 7,8-Diaminononanoate => ADP + Dethiobiotin + 3 H+ + phosphate | cytosol | 6.3.3.3 | HMPREF9071_RS05755 | -
Biotin synthase | S-Adenosyl-L-methionine + Dethiobiotin + Sulfur => Biotin + 5-Deoxyadenosine + H+ + L-methionine | cytosol | 2.8.1.6 | HMPREF9071_RS02740 | -
biotin-carboxyl-carrier-protein:carbon-dioxide ligase (ADP-forming) | Holocarboxylase (biotin covalent bound to Lys residue of apoC) + ATP + Bicarbonate => ADP + Carboxybiotin-carboxyl-carrier protein + H+ + phosphate | cytosol | - | unknown gene and HMPREF9071_RS04955 and unknown gene and HMPREF9071_RS04950 | -